Pathway: Metabolic pathways - Egibacter rhizosphaerae (part 6 of 7)
KEGG pathway erz01100
Organism: Egibacter rhizosphaerae (Prokaryotes > Bacteria > Actinomycetota > Egibacter)
Derived from the reference map by orthology, which does not show that the pathway is active here.

Further reactions
- 3-Methyl-2-oxobutanoic acid <=> [Dihydrolipoyllysine-residue (2-methylpropanoyl)transferase] S-(2-methylpropanoyl)dihydrolipoyllysine. 3-Methyl-2-oxobutanoic acid + Enzyme N6-(lipoyl)lysine <=> [Dihydrolipoyllysine-residue (2-methylpropanoyl)transferase] S-(2-methylpropanoyl)dihydrolipoyllysine + CO2 (R01701, EC 1.2.4.4). Catalysed by 2-oxoisovalerate dehydrogenase E1 component subunit alpha: pdhA; 2-oxoisovalerate dehydrogenase E1 component subunit beta: ER308_05360.
- 2-Oxobutanoate <=> 2-(alpha-Hydroxypropyl)thiamine diphosphate. 2-Oxobutanoate + Thiamin diphosphate <=> 2-(alpha-Hydroxypropyl)thiamine diphosphate + CO2 (R10996, EC 1.2.4.4). Catalysed by 2-oxoisovalerate dehydrogenase E1 component subunit alpha: pdhA; 2-oxoisovalerate dehydrogenase E1 component subunit beta: ER308_05360.
- 2-(alpha-Hydroxypropyl)thiamine diphosphate <=> Enzyme N6-(S-propyldihydrolipoyl)lysine. 2-(alpha-Hydroxypropyl)thiamine diphosphate + Enzyme N6-(lipoyl)lysine <=> Enzyme N6-(S-propyldihydrolipoyl)lysine + Thiamin diphosphate (R10997, EC 1.2.4.4). Catalysed by 2-oxoisovalerate dehydrogenase E1 component subunit alpha: pdhA; 2-oxoisovalerate dehydrogenase E1 component subunit beta: ER308_05360.
- (S)-3-Methyl-2-oxopentanoic acid <=> [Dihydrolipoyllysine-residue (2-methylpropanoyl)transferase] S-(2-methylbutanoyl)dihydrolipoyllysine. (S)-3-Methyl-2-oxopentanoic acid + Enzyme N6-(lipoyl)lysine <=> [Dihydrolipoyllysine-residue (2-methylpropanoyl)transferase] S-(2-methylbutanoyl)dihydrolipoyllysine + CO2 (R04225, EC 1.2.4.4). Catalysed by 2-oxoisovalerate dehydrogenase E1 component subunit alpha: pdhA; 2-oxoisovalerate dehydrogenase E1 component subunit beta: ER308_05360.
- (S)-2-Methylbutanoyl-CoA <=> [Dihydrolipoyllysine-residue (2-methylpropanoyl)transferase] S-(2-methylbutanoyl)dihydrolipoyllysine. (S)-2-Methylbutanoyl-CoA + Enzyme N6-(dihydrolipoyl)lysine <=> CoA + [Dihydrolipoyllysine-residue (2-methylpropanoyl)transferase] S-(2-methylbutanoyl)dihydrolipoyllysine (R03174, EC 2.3.1.168). Catalysed by 2-oxoisovalerate dehydrogenase E2 component (dihydrolipoyl transacylase): ER308_05355.
- alpha-D-Glucose <=> D-Fructose (R00878, EC 5.3.1.5). Catalysed by xylose isomerase: ER308_14295.
- D-Fructose <=> D-Fructose 6-phosphate. ATP + D-Fructose <=> ADP + D-Fructose 6-phosphate (R00760, EC 2.7.1.4). Catalysed by fructokinase: ER308_20705.
- D-Fructose 1-phosphate <=> Glycerone phosphate. D-Fructose 1-phosphate <=> Glycerone phosphate + D-Glyceraldehyde (R02568, EC 4.1.2.13). Catalysed by fructose-bisphosphate aldolase, class I: ER308_11705.
- alpha-D-Glucose <=> beta-D-Glucose (R01602, EC 5.1.3.3). Catalysed by aldose 1-epimerase: ER308_01360, ER308_14270.
- beta-D-Glucose <=> beta-D-Glucose 6-phosphate. ATP + beta-D-Glucose <=> ADP + beta-D-Glucose 6-phosphate (R01600, EC 2.7.1.2). Catalysed by glucokinase: ER308_00310, ER308_09210.
- CTP <=> CMP. CTP + H2O <=> CMP + Diphosphate (R00515, EC 3.6.1.-). Catalysed by nucleoside triphosphate pyrophosphatase: ER308_05625.
- CMP <=> Cytidine. CMP + H2O <=> Cytidine + Orthophosphate (R00511, EC 3.1.3.5). Catalysed by 5'-nucleotidase: ER308_11885; 5'/3'-nucleotidase: ER308_14670; 5'-nucleotidase / UDP-sugar diphosphatase: ER308_10040, ER308_17430.
- Cytidine <=> Uridine. Cytidine + H2O <=> Uridine + Ammonia (R01878, EC 3.5.4.5). Catalysed by cytidine deaminase: cdd (ER308_02985).
- Uridine <=> Uracil. Uridine + H2O <=> Uracil + D-Ribose (R01080, EC 3.2.2.3). Catalysed by inosine/uridine nucleosidase: ER308_07935.
- Uracil <=> Cytosine. Cytosine + H2O <=> Uracil + Ammonia (R00974, EC 3.5.4.1). Catalysed by cytosine/creatinine deaminase: ER308_08160; cytosine/creatinine deaminase: ER308_17930.
- Barbiturate <=> 3-Oxo-3-ureidopropanoate. Barbiturate + H2O <=> 3-Oxo-3-ureidopropanoate (R02139, EC 3.5.2.1). Catalysed by barbiturase: ER308_05780.
- Uracil <=> Pseudouridine 5'-phosphate. Uracil + D-Ribose 5-phosphate <=> Pseudouridine 5'-phosphate + H2O (R01055, EC 4.2.1.70). Catalysed by pseudouridylate synthase: ER308_05410.
- CDP <=> CMP. ATP + CMP <=> ADP + CDP (R00512, EC 2.7.4.25). Catalysed by CMP/dCMP kinase: cmk (ER308_19840).
- dCTP <=> dUTP. dCTP + H2O <=> dUTP + Ammonia (R02325, EC 3.5.4.13). Catalysed by dCTP deaminase: ER308_11610.
- dUDP <=> dUMP. ATP + dUMP <=> ADP + dUDP (R02098, EC 2.7.4.9). Catalysed by dTMP kinase: ER308_07000.
- L-Serine <=> L-Cysteine. L-Serine + Hydrogen sulfide <=> L-Cysteine + H2O (R00891, EC 4.2.1.22). Catalysed by cystathionine beta-synthase: ER308_05575.
- L-Serine <=> 5,10-Methylenetetrahydromethanopterin. L-Serine + 5,6,7,8-Tetrahydromethanopterin <=> 5,10-Methylenetetrahydromethanopterin + Glycine + H2O (R09099, EC 2.1.2.1). Catalysed by glycine hydroxymethyltransferase: ER308_05930.
- Chitobiose <=> N-Acetyl-D-glucosamine. Chitobiose + H2O <=> 2 N-Acetyl-D-glucosamine (R00022, EC 3.2.1.52). Catalysed by beta-N-acetylhexosaminidase: ER308_03455, ER308_03470, ER308_06440, ER308_08295.
- Protoporphyrin <=> Magnesium protoporphyrin. ATP + Protoporphyrin + Magnesium cation + H2O <=> ADP + Orthophosphate + Magnesium protoporphyrin + 2 H+ (R03877, EC 6.6.1.1). Catalysed by magnesium chelatase subunit D: ER308_09810; magnesium chelatase subunit I: ER308_18625.
- Heme <=> Heme O. Heme + H2O + trans,trans-Farnesyl diphosphate <=> Heme O + Diphosphate (R07411, EC 2.5.1.141). Catalysed by heme o synthase: ER308_20130.
- Heme O <=> Heme A. Heme O + H2O + 2 Acceptor <=> Heme A + 2 Reduced acceptor (R07412, EC 1.17.99.9). Catalysed by heme a synthase: ER308_05550.
- Hydroxyproline <=> L-1-Pyrroline-3-hydroxy-5-carboxylate. Hydroxyproline + NAD+ <=> L-1-Pyrroline-3-hydroxy-5-carboxylate + NADH + H+ (R03291, EC 1.5.1.2). Catalysed by pyrroline-5-carboxylate reductase: proC.
- Hydroxyproline <=> L-1-Pyrroline-3-hydroxy-5-carboxylate. Hydroxyproline + NADP+ <=> L-1-Pyrroline-3-hydroxy-5-carboxylate + NADPH + H+ (R03293, EC 1.5.1.2). Catalysed by pyrroline-5-carboxylate reductase: proC.
- L-Proline <=> D-Proline (R01255, EC 5.1.1.4). Catalysed by proline racemase: ER308_15515.
- alpha-D-Ribose 1-phosphate <=> D-Ribose 5-phosphate (R01057, EC 5.4.2.2). Catalysed by phosphoglucomutase: ER308_05650.
- UMP <=> UTP. UTP + H2O <=> UMP + Diphosphate (R00662, EC 3.6.1.-). Catalysed by nucleoside triphosphate pyrophosphatase: ER308_05625.
- UMP <=> Uridine. UMP + H2O <=> Uridine + Orthophosphate (R00963, EC 3.1.3.5). Catalysed by 5'-nucleotidase: ER308_11885; 5'/3'-nucleotidase: ER308_14670; 5'-nucleotidase / UDP-sugar diphosphatase: ER308_10040, ER308_17430.
- UMP <=> Uracil. UMP + Diphosphate <=> Uracil + 5-Phospho-alpha-D-ribose 1-diphosphate (R00966, EC 2.4.2.9). Catalysed by uracil phosphoribosyltransferase: ER308_17425; pyrimidine operon attenuation protein / uracil phosphoribosyltransferase: pyrR (ER308_19475).
- Riboflavin <=> FMN. FMN + H2O <=> Riboflavin + Orthophosphate (R00548, EC 3.1.3.102). Catalysed by FMN hydrolase / 5-amino-6-(5-phospho-D-ribitylamino)uracil phosphatase: ER308_05270.
- Thiamin diphosphate <=> Thiamin monophosphate. Thiamin diphosphate + H2O <=> Thiamin monophosphate + Orthophosphate (R00615, EC 3.6.1.15). Catalysed by nucleoside-triphosphatase: ER308_16170.
- Thiamin diphosphate <=> Thiamin triphosphate. Thiamin diphosphate + ADP <=> Thiamin triphosphate + AMP (R11319, EC 2.7.4.3). Catalysed by adenylate kinase: ER308_13460.
- Inositol 1-phosphate <=> myo-Inositol. Inositol 1-phosphate + H2O <=> myo-Inositol + Orthophosphate (R01185, EC 3.1.3.25). Catalysed by myo-inositol-1(or 4)-monophosphatase: ER308_03085, ER308_04930, ER308_07605, ER308_15745.
- myo-Inositol <=> 2,4,6/3,5-Pentahydroxycyclohexanone. myo-Inositol + NAD+ <=> 2,4,6/3,5-Pentahydroxycyclohexanone + NADH + H+ (R01183, EC 1.1.1.18). Catalysed by myo-inositol 2-dehydrogenase / D-chiro-inositol 1-dehydrogenase: ER308_08015, ER308_15755.
- 2,4,6/3,5-Pentahydroxycyclohexanone <=> 3D-3,5/4-Trihydroxycyclohexane-1,2-dione. 2,4,6/3,5-Pentahydroxycyclohexanone <=> 3D-3,5/4-Trihydroxycyclohexane-1,2-dione + H2O (R02782, EC 4.2.1.44). Catalysed by inosose dehydratase: ER308_08025, ER308_16035.
- 3D-3,5/4-Trihydroxycyclohexane-1,2-dione <=> 5-Deoxy-D-glucuronate. 3D-3,5/4-Trihydroxycyclohexane-1,2-dione + H2O <=> 5-Deoxy-D-glucuronate (R08603, EC 3.7.1.22). Catalysed by 3D-(3,5/4)-trihydroxycyclohexane-1,2-dione acylhydrolase (decyclizing): iolD (ER308_07980).
- 5-Deoxy-D-glucuronate <=> 2-Deoxy-5-keto-D-gluconic acid (R08503, EC 5.3.1.30). Catalysed by 5-deoxy-glucuronate isomerase: iolB (ER308_07985).
- 1-Phosphatidyl-D-myo-inositol <=> Phosphatidyl-myo-inositol monomannoside. GDP-D-mannose + 1-Phosphatidyl-D-myo-inositol <=> GDP + Phosphatidyl-myo-inositol monomannoside (R12038, EC 2.4.1.345). Catalysed by phosphatidyl-myo-inositol alpha-mannosyltransferase: ER308_19055.
- Triacylated phosphatidyl-myo-inositol monomannoside <=> Triacylated phosphatidyl-myo-inositol dimannoside. GDP-D-mannose + Triacylated phosphatidyl-myo-inositol monomannoside <=> GDP + Triacylated phosphatidyl-myo-inositol dimannoside (R12041, EC 2.4.1.346). Catalysed by phosphatidyl-myo-inositol dimannoside synthase: ER308_00580.
- Phosphatidyl-myo-inositol monomannoside <=> Phosphatidyl-myo-inositol dimannoside. GDP-D-mannose + Phosphatidyl-myo-inositol monomannoside <=> GDP + Phosphatidyl-myo-inositol dimannoside (R12040, EC 2.4.1.346). Catalysed by phosphatidyl-myo-inositol dimannoside synthase: ER308_00580.
- 4-Hydroxybenzoate <=> 4-Hydroxybenzaldehyde. 4-Hydroxybenzaldehyde + NAD+ + H2O <=> 4-Hydroxybenzoate + NADH + H+ (R01293, EC 1.2.1.28). Catalysed by benzaldehyde dehydrogenase (NAD): ER308_18210.
- 4-Hydroxybenzoate <=> 3,4-Dihydroxybenzoate. 4-Hydroxybenzoate + Oxygen + NADPH + H+ <=> 3,4-Dihydroxybenzoate + NADP+ + H2O (R01298, EC 1.14.13.2). Catalysed by p-hydroxybenzoate 3-monooxygenase: ER308_16455.
- 2-Polyprenyl-6-methoxy-1,4-benzoquinone <=> 2-Polyprenyl-3-methyl-6-methoxy-1,4-benzoquinone. 2-Polyprenyl-6-methoxy-1,4-benzoquinone + S-Adenosyl-L-methionine <=> 2-Polyprenyl-3-methyl-6-methoxy-1,4-benzoquinone + S-Adenosyl-L-homocysteine (R08774). Catalysed by demethylmenaquinone methyltransferase / 2-methoxy-6-polyprenyl-1,4-benzoquinol methylase: ER308_00430.
- meso-2,6-Diaminoheptanedioate <=> UDP-N-acetylmuramoyl-L-alanyl-gamma-D-glutamyl-meso-2,6-diaminopimelate. ATP + UDP-N-acetylmuramoyl-L-alanyl-D-glutamate + meso-2,6-Diaminoheptanedioate <=> ADP + Orthophosphate + UDP-N-acetylmuramoyl-L-alanyl-gamma-D-glutamyl-meso-2,6-diaminopimelate (R02788, EC 6.3.2.13). Catalysed by UDP-N-acetylmuramoyl-L-alanyl-D-glutamate--2,6-diaminopimelate ligase: ER308_00145.
- UDP-N-acetylmuramoyl-L-alanyl-gamma-D-glutamyl-meso-2,6-diaminopimelate <=> UDP-N-acetylmuramoyl-L-alanyl-D-glutamyl-6-carboxy-L-lysyl-D-alanyl-D-alanine. ATP + UDP-N-acetylmuramoyl-L-alanyl-gamma-D-glutamyl-meso-2,6-diaminopimelate + D-Alanyl-D-alanine <=> ADP + Orthophosphate + UDP-N-acetylmuramoyl-L-alanyl-D-glutamyl-6-carboxy-L-lysyl-D-alanyl-D-alanine (R04617, EC 6.3.2.10). Catalysed by UDP-N-acetylmuramoyl-tripeptide--D-alanyl-D-alanine ligase: ER308_00140.
- UDP-N-acetylmuramoyl-L-alanyl-D-glutamyl-6-carboxy-L-lysyl-D-alanyl-D-alanine <=> Undecaprenyl-diphospho-N-acetylmuramoyl-L-alanyl-D-glutamyl-meso-2,6-diaminopimeloyl-D-alanyl-D-alanine. UDP-N-acetylmuramoyl-L-alanyl-D-glutamyl-6-carboxy-L-lysyl-D-alanyl-D-alanine + di-trans,poly-cis-Undecaprenyl phosphate <=> UMP + Undecaprenyl-diphospho-N-acetylmuramoyl-L-alanyl-D-glutamyl-meso-2,6-diaminopimeloyl-D-alanyl-D-alanine (R05630, EC 2.7.8.13). Catalysed by phospho-N-acetylmuramoyl-pentapeptide-transferase: ER308_00135.
- Undecaprenyl-diphospho-N-acetylmuramoyl-L-alanyl-D-glutamyl-meso-2,6-diaminopimeloyl-D-alanyl-D-alanine <=> Undecaprenyl-diphospho-N-acetylmuramoyl-(N-acetylglucosamine)-L-alanyl-D-glutamyl-meso-2,6-diaminopimeloyl-D-alanyl-D-alanine. Undecaprenyl-diphospho-N-acetylmuramoyl-L-alanyl-D-glutamyl-meso-2,6-diaminopimeloyl-D-alanyl-D-alanine + UDP-N-acetyl-alpha-D-glucosamine <=> Undecaprenyl-diphospho-N-acetylmuramoyl-(N-acetylglucosamine)-L-alanyl-D-glutamyl-meso-2,6-diaminopimeloyl-D-alanyl-D-alanine + UDP (R05032, EC 2.4.1.227). Catalysed by UDP-N-acetylglucosamine--N-acetylmuramyl-(pentapeptide) pyrophosphoryl-undecaprenol N-acetylglucosamine transferase: ER308_14715, ER308_17965.
- Sucrose <=> D-Glucose + D-Fructose. Sucrose + H2O <=> D-Fructose + D-Glucose (R00801, EC 3.2.1.20). Catalysed by alpha-glucosidase: ER308_00475, ER308_16310.
- alpha,alpha-Trehalose <=> D-Glucose. alpha,alpha-Trehalose + Orthophosphate <=> D-Glucose + beta-D-Glucose 1-phosphate (R02727, EC 2.4.1.64). Catalysed by alpha,alpha-trehalose phosphorylase: ER308_16075.
- UDP-glucose <=> alpha,alpha'-Trehalose 6-phosphate. UDP-glucose + alpha-D-Glucose 6-phosphate <=> UDP + alpha,alpha'-Trehalose 6-phosphate (R02737, EC 2.4.1.15). Catalysed by trehalose 6-phosphate synthase: ER308_00980.
- alpha,alpha'-Trehalose 6-phosphate <=> alpha,alpha-Trehalose. alpha,alpha'-Trehalose 6-phosphate + H2O <=> alpha,alpha-Trehalose + Orthophosphate (R02778, EC 3.1.3.12). Catalysed by trehalose 6-phosphate phosphatase: otsB (ER308_00985).
- Cellobiose <=> D-Glucose. Cellobiose + H2O <=> 2 D-Glucose (R00306, EC 3.2.1.21). Catalysed by beta-glucosidase: ER308_00025.
- Cellodextrin <=> Cellobiose. Cellodextrin + (n-2) H2O <=> (n-2) D-Glucose + Cellobiose (R02887, EC 3.2.1.21). Catalysed by beta-glucosidase: ER308_00025.
- beta-D-Glucoside <=> D-Glucose. beta-D-Glucoside + H2O <=> D-Glucose + ROH (R03527, EC 3.2.1.21). Catalysed by beta-glucosidase: ER308_00025.
- D-Glucuronolactone <=> D-Glucarate. D-Glucuronolactone + NAD+ + 2 H2O <=> D-Glucarate + NADH + H+ (R02957, EC 1.2.1.3). Catalysed by aldehyde dehydrogenase (NAD+): ER308_20925.
- L-Xylulose <=> L-Xylulose 1-phosphate. ATP + L-Xylulose <=> ADP + L-Xylulose 1-phosphate (R01902, EC 2.7.1.5). Catalysed by rhamnulokinase: ER308_11935.
- L-Arabinonate <=> 2-Dehydro-3-deoxy-L-arabinonate. L-Arabinonate <=> 2-Dehydro-3-deoxy-L-arabinonate + H2O (R02522, EC 4.2.1.25). Catalysed by L-arabonate dehydrase: ER308_01350.
- L-Arabinose <=> L-Ribulose (R01761, EC 5.3.1.4). Catalysed by L-arabinose isomerase: ER308_01365, ER308_02440.
- O-Succinyl-L-homoserine <=> 2-Oxobutanoate. O-Succinyl-L-homoserine + H2O <=> 2-Oxobutanoate + Succinate + Ammonia (R00999, EC 2.5.1.48). Catalysed by cystathionine gamma-synthase: ER308_05580, ER308_11695.
- O-Succinyl-L-homoserine <=> L-Homocysteine. O-Succinyl-L-homoserine + Hydrogen sulfide <=> L-Homocysteine + Succinate (R01288, EC 2.5.1.48). Catalysed by cystathionine gamma-synthase: ER308_05580, ER308_11695.
- Indole-3-acetaldehyde <=> Indole-3-acetate. Indole-3-acetaldehyde + NAD+ + H2O <=> Indole-3-acetate + NADH + H+ (R02678, EC 1.2.1.3). Catalysed by aldehyde dehydrogenase (NAD+): ER308_20925.
- (Indol-3-yl)acetamide <=> Indole-3-acetate. (Indol-3-yl)acetamide + H2O <=> Indole-3-acetate + Ammonia (R03096, EC 3.5.1.4). Catalysed by amidase: ER308_08410.
- 3-Oxoadipate <=> 2-Maleylacetate. 3-Oxoadipate + NAD+ <=> 2-Maleylacetate + NADH + H+ (R02988, EC 1.3.1.32). Catalysed by maleylacetate reductase: ER308_16340.
- 3-Oxoadipate <=> 2-Maleylacetate. 3-Oxoadipate + NADP+ <=> 2-Maleylacetate + NADPH + H+ (R02989, EC 1.3.1.32). Catalysed by maleylacetate reductase: ER308_16340.
- Formylanthranilate <=> Anthranilate. Formylanthranilate + H2O <=> Formate + Anthranilate (R00988, EC 3.5.1.9). Catalysed by arylformamidase: ER308_18855.
- 3-Hydroxyanthranilate <=> Cinnavalininate. 2 3-Hydroxyanthranilate + 4 Oxygen <=> Cinnavalininate + 2 Superoxide + 2 Hydrogen peroxide + 2 H+ (R02670, EC 1.11.1.6). Catalysed by catalase: ER308_16790.
- Nicotinate D-ribonucleotide <=> Nicotinate. Nicotinate D-ribonucleotide + Diphosphate + ADP + Orthophosphate <=> Nicotinate + 5-Phospho-alpha-D-ribose 1-diphosphate + ATP + H2O + H+ (R01724, EC 6.3.4.21). Catalysed by nicotinate phosphoribosyltransferase: pncB (ER308_04740).
- Nicotinate <=> Nicotinamide. Nicotinamide + H2O <=> Nicotinate + Ammonia (R01268, EC 3.5.1.19). Catalysed by nicotinamidase/pyrazinamidase: ER308_19065.
- Nicotinate D-ribonucleotide <=> Nicotinate D-ribonucleoside. Nicotinate D-ribonucleotide + H2O <=> Nicotinate D-ribonucleoside + Orthophosphate (R03346, EC 3.1.3.5). Catalysed by 5'-nucleotidase: ER308_11885; 5'/3'-nucleotidase: ER308_14670; 5'-nucleotidase / UDP-sugar diphosphatase: ER308_10040, ER308_17430.
- Nicotinate D-ribonucleoside <=> Nicotinate. Nicotinate D-ribonucleoside + Orthophosphate <=> Nicotinate + alpha-D-Ribose 1-phosphate + H+ (R02295, EC 2.4.2.1). Catalysed by purine-nucleoside phosphorylase: ER308_06385.
- NAD+ <=> Nicotinamide. NAD+ + Histone N6-acetyl-L-lysine + H2O <=> Nicotinamide + Histone-L-lysine + O-Acetyl-ADP-ribose + H+ (R10633, EC 2.3.1.286). Catalysed by NAD-dependent protein deacetylase/lipoamidase: ER308_16085.
- NAD+ <=> Nicotinamide. NAD+ + Protein N6-acetyl-L-lysine + H2O <=> Nicotinamide + Protein lysine + O-Acetyl-ADP-ribose + H+ (R10634, EC 2.3.1.286). Catalysed by NAD-dependent protein deacetylase/lipoamidase: ER308_16085.
- NAD+ <=> NADP+. NADPH + NAD+ + H+ <=> NADP+ + NADH + H+ (R13176, EC 7.1.1.1). Catalysed by proton-translocating NAD(P)+ transhydrogenase subunit alpha: ER308_08130, ER308_08135; proton-translocating NAD(P)+ transhydrogenase subunit beta: ER308_08125.
- dGDP <=> dGTP. dGTP + Pyruvate <=> dGDP + Phosphoenolpyruvate (R01858, EC 2.7.1.40). Catalysed by pyruvate kinase: pyk.
- dGDP <=> dGMP. ATP + dGMP <=> ADP + dGDP (R02090, EC 2.7.4.8). Catalysed by guanylate kinase: ER308_19525.
- dCDP <=> dCMP. ATP + dCMP <=> ADP + dCDP (R01665, EC 2.7.4.25). Catalysed by CMP/dCMP kinase: cmk.
- Links Enzyme N6-(lipoyl)lysine + 4-Methyl-2-oxopentanoate and [Dihydrolipoyllysine-residue (2-methylpropanoyl)transferase] S-(3-methylbutanoyl)dihydrolipoyllysine. 4-Methyl-2-oxopentanoate + Enzyme N6-(lipoyl)lysine <=> [Dihydrolipoyllysine-residue (2-methylpropanoyl)transferase] S-(3-methylbutanoyl)dihydrolipoyllysine + CO2 (R01702, EC 1.2.4.4). Catalysed by 2-oxoisovalerate dehydrogenase E1 component subunit alpha: pdhA; 2-oxoisovalerate dehydrogenase E1 component subunit beta: ER308_05360.
- L-Alanine <=> Pyruvate. L-Alanine + NAD+ + H2O <=> Pyruvate + Ammonia + NADH + H+ (R00396, EC 1.4.1.1). Catalysed by alanine dehydrogenase: ER308_05795.
- L-Alanine <=> D-Alanine (R00401, EC 5.1.1.1). Catalysed by alanine racemase: ER308_14090.
- Formate <=> CO2. Formate + NAD+ <=> H+ + CO2 + NADH (R00519, EC 1.17.1.9). Catalysed by formate dehydrogenase major subunit: ER308_01570, ER308_01575; formate dehydrogenase iron-sulfur subunit: ER308_01565.
- L-Citrulline <=> L-Arginine. L-Arginine + H2O <=> L-Citrulline + Ammonia (R00552, EC 3.5.3.6). Catalysed by arginine deiminase: ER308_17245.
- 4-Guanidinobutanamide <=> 4-Guanidinobutanoate. 4-Guanidinobutanamide + H2O <=> 4-Guanidinobutanoate + Ammonia (R03180, EC 3.5.1.4). Catalysed by amidase: ER308_08410.
- Indole <=> L-Tryptophan. L-Serine + Indole <=> L-Tryptophan + H2O (R00674, EC 4.2.1.20). Catalysed by tryptophan synthase alpha chain: trpA; tryptophan synthase beta chain: trpB; tryptophan synthase beta chain: ER308_20225.
- Pyridoxal phosphate <=> Pyridoxamine phosphate. Pyridoxamine phosphate + H2O + Oxygen <=> Pyridoxal phosphate + Ammonia + Hydrogen peroxide (R00277, EC 1.4.3.5). Catalysed by pyridoxamine 5'-phosphate oxidase: pdxH.
- D-Glucono-1,5-lactone <=> beta-D-Glucose. beta-D-Glucose + NAD+ <=> D-Glucono-1,5-lactone + NADH + H+ (R01520, EC 1.1.1.47). Catalysed by glucose 1-dehydrogenase: ER308_18545.
- D-Glucono-1,5-lactone <=> beta-D-Glucose. beta-D-Glucose + NADP+ <=> D-Glucono-1,5-lactone + NADPH + H+ (R01521, EC 1.1.1.47). Catalysed by glucose 1-dehydrogenase: ER308_18545.
- O-Phospho-L-serine <=> L-Cysteine. O-Phospho-L-serine + Hydrogen sulfide <=> L-Cysteine + Orthophosphate (R07274, EC 2.5.1.47). Catalysed by cysteine synthase: ER308_06600.
- Thiamine <=> 5-(2-Hydroxyethyl)-4-methylthiazole + 4-Amino-5-hydroxymethyl-2-methylpyrimidine. Thiamine + H2O <=> 4-Amino-5-hydroxymethyl-2-methylpyrimidine + 5-(2-Hydroxyethyl)-4-methylthiazole + H+ (R02133, EC 3.5.99.2). Catalysed by thiaminase (transcriptional activator TenA): tenA (ER308_03830), ER308_08195.
- 4-Amino-5-aminomethyl-2-methylpyrimidine <=> 4-Amino-5-hydroxymethyl-2-methylpyrimidine. 4-Amino-5-aminomethyl-2-methylpyrimidine + H2O <=> 4-Amino-5-hydroxymethyl-2-methylpyrimidine + Ammonia (R09993, EC 3.5.99.2). Catalysed by thiaminase (transcriptional activator TenA): tenA, ER308_08195.
- Androstenedione <=> Androsta-1,4-diene-3,17-dione. Androstenedione + Acceptor <=> Androsta-1,4-diene-3,17-dione + Reduced acceptor (R09884, EC 1.3.99.4). Catalysed by 3-oxosteroid 1-dehydrogenase: ER308_09135.
- 5-Methylbarbiturate <=> 3-Oxo-3-ureidoisobutyrate. 5-Methylbarbiturate + H2O <=> 3-Oxo-3-ureidoisobutyrate (R10777, EC 3.5.2.1). Catalysed by barbiturase: ER308_05780.
- Thymine <=> Thymidine. Thymidine + Orthophosphate <=> Thymine + 2-Deoxy-D-ribose 1-phosphate (R01570, EC 2.4.2.4). Catalysed by thymidine phosphorylase: ER308_19805.
- dTTP <=> dTMP. dTTP + H2O <=> dTMP + Diphosphate (R11323, EC 3.6.1.-). Catalysed by nucleoside triphosphate pyrophosphatase: ER308_05625.
- Thymidine <=> dTMP. dTMP + H2O <=> Thymidine + Orthophosphate (R01569, EC 3.1.3.5). Catalysed by 5'-nucleotidase: ER308_11885; 5'/3'-nucleotidase: ER308_14670; 5'-nucleotidase / UDP-sugar diphosphatase: ER308_10040, ER308_17430.
- 3-Oxopimeloyl-CoA <=> Glutaryl-CoA. 3-Oxopimeloyl-CoA + CoA <=> Glutaryl-CoA + Acetyl-CoA (R05586, EC 2.3.1.16). Catalysed by acetyl-CoA acyltransferase: ER308_10760, ER308_17205.
- Biotin <=> Biotinyl-5'-AMP. ATP + Biotin <=> Diphosphate + Biotinyl-5'-AMP (R01074, EC 6.3.4.15). Catalysed by BirA family transcriptional regulator, biotin operon repressor / biotin---[acetyl-CoA-carboxylase] ligase: ER308_14555.
- Biotinyl-5'-AMP <=> Holo-[carboxylase]. Biotinyl-5'-AMP + Apo-[carboxylase] <=> AMP + Holo-[carboxylase] (R05145, EC 6.3.4.15). Catalysed by BirA family transcriptional regulator, biotin operon repressor / biotin---[acetyl-CoA-carboxylase] ligase: ER308_14555.
- (S)-Allantoin <=> (R)(-)-Allantoin (R03925, EC 5.1.99.3). Catalysed by allantoin racemase: ER308_15570.
- Urea <=> HCO3-. Urea + 2 H2O <=> HCO3- + 2 Ammonia (R13420, EC 3.5.1.5). Catalysed by urease subunit gamma: ER308_09335.
- HCO3- <=> CO2. HCO3- + H+ <=> CO2 + H2O (R10092, EC 4.2.1.1). Catalysed by carbonic anhydrase: ER308_01880.
- ADP-glucose <=> alpha-Maltose 1-phosphate. ADP-glucose + D-Glucose 1-phosphate <=> ADP + alpha-Maltose 1-phosphate (R11530, EC 2.4.1.342). Catalysed by alpha-maltose-1-phosphate synthase: glgA (ER308_20215).
- alpha-Maltose 1-phosphate <=> Amylose. alpha-Maltose 1-phosphate + Amylose(n) <=> Orthophosphate + Amylose(n+2) (R09994, EC 2.4.99.16). Catalysed by starch synthase (maltosyl-transferring): ER308_00485.
- Starch <=> Dextrin. Starch <=> Dextrin + Maltose (R02112, EC 3.2.1.1). Catalysed by maltose alpha-D-glucosyltransferase / alpha-amylase: treS (ER308_00490).
- Maltodextrin <=> Maltose. Maltodextrin + H2O <=> Maltose (R11262, EC 3.2.1.1). Catalysed by maltose alpha-D-glucosyltransferase / alpha-amylase: treS.
- Maltose <=> D-Glucose. Maltose + H2O <=> 2 D-Glucose (R00028, EC 3.2.1.20). Catalysed by alpha-glucosidase: ER308_00475, ER308_16310.
- Maltose <=> alpha,alpha-Trehalose (R01557, EC 5.4.99.16). Catalysed by maltose alpha-D-glucosyltransferase / alpha-amylase: treS.
- Maltose <=> D-Glucose. Amylose + n D-Glucose <=> n Maltose (R05196, EC 2.4.1.25). Catalysed by 4-alpha-glucanotransferase: malQ.
- Maltose <=> alpha-Maltose 1-phosphate. ATP + Maltose <=> ADP + alpha-Maltose 1-phosphate (R09945, EC 2.7.1.175). Catalysed by maltokinase: ER308_00495.
- S-Adenosyl-L-homocysteine <=> S-Inosyl-L-homocysteine. S-Adenosyl-L-homocysteine + H2O <=> S-Inosyl-L-homocysteine + Ammonia (R00193, EC 3.5.4.28). Catalysed by 5-methylthioadenosine/S-adenosylhomocysteine deaminase: ER308_09960, ER308_15890, ER308_18555.
- 4a-Hydroxytetrahydrobiopterin <=> Dihydrobiopterin. 4a-Hydroxytetrahydrobiopterin <=> Dihydrobiopterin + H2O (R04734, EC 4.2.1.96). Catalysed by 4a-hydroxytetrahydrobiopterin dehydratase: ER308_17410.
- Naringenin <=> Naringenin 7-O-beta-D-glucoside. Naringenin 7-O-beta-D-glucoside + H2O <=> Naringenin + beta-D-Glucose (R13081, EC 3.2.1.21). Catalysed by beta-glucosidase: ER308_00025.
- (S)-4-Hydroxymandelonitrile <=> Dhurrin. Dhurrin + H2O <=> (S)-4-Hydroxymandelonitrile + beta-D-Glucose (R10035, EC 3.2.1.21). Catalysed by beta-glucosidase: ER308_00025.
- Reduced FMN <=> FMN. Reduced FMN + NADP+ <=> FMN + NADPH + H+ (R05706, EC 1.5.1.38, 1.5.1.39). Catalysed by FMN reductase: ER308_12930; FMN reductase [NAD(P)H]: ER308_20105.
- L-Ribulose 5-phosphate <=> L-Ribulose. ATP + L-Ribulose <=> ADP + L-Ribulose 5-phosphate (R02439, EC 2.7.1.16). Catalysed by L-ribulokinase: araB.
- Formaldehyde <=> Formate. Formaldehyde + NAD+ + H2O <=> Formate + NADH + H+ (R00604, EC 1.2.1.46). Catalysed by glutathione-independent formaldehyde dehydrogenase: ER308_01635, fdhA (ER308_18485).
- D-Galactaro-1,4-lactone <=> 5-Dehydro-4-deoxy-D-glucarate (R10847, EC 5.5.1.27). Catalysed by D-galactarolactone cycloisomerase: ER308_01805, ER308_15350.
- Molybdoenzyme molybdenum cofactor <=> Guanylyl molybdenum cofactor. Molybdoenzyme molybdenum cofactor + GTP <=> Guanylyl molybdenum cofactor + Diphosphate (R11581, EC 2.7.7.77). Catalysed by molybdenum cofactor guanylyltransferase: ER308_18540.
- Sarcosine <=> Betaine. 2 S-Adenosyl-L-methionine + Sarcosine <=> 2 S-Adenosyl-L-homocysteine + Betaine (R10061, EC 2.1.1.157). Catalysed by sarcosine/dimethylglycine N-methyltransferase: ER308_18520.
- Propanoate <=> Propanoyl-CoA. ATP + Propanoate + CoA <=> ADP + Orthophosphate + Propanoyl-CoA (R00920, EC 6.2.1.13). Catalysed by acetate---CoA ligase (ADP-forming): ER308_07520, ER308_07620, ER308_15245.
- Propanoate <=> Propanoyl-CoA. ATP + Propanoate + CoA <=> AMP + Diphosphate + Propanoyl-CoA (R00925, EC 6.2.1.1, 6.2.1.17). Catalysed by acetyl-CoA synthetase: acs; propionyl-CoA synthetase: ER308_03840.
- D-Tagatose 6-phosphate <=> D-Tagatose 1,6-bisphosphate. D-Tagatose 6-phosphate + ATP <=> D-Tagatose 1,6-bisphosphate + ADP (R03236, EC 2.7.1.11). Catalysed by 6-phosphofructokinase 1: ER308_07590; ATP-dependent phosphofructokinase / diphosphate-dependent phosphofructokinase: ER308_00300, ER308_17085.
- D-Tagatose 6-phosphate <=> D-Tagatose 1,6-bisphosphate. CTP + D-Tagatose 6-phosphate <=> CDP + D-Tagatose 1,6-bisphosphate (R03237, EC 2.7.1.11). Catalysed by 6-phosphofructokinase 1: ER308_07590.
- D-Tagatose 6-phosphate <=> D-Tagatose 1,6-bisphosphate. UTP + D-Tagatose 6-phosphate <=> UDP + D-Tagatose 1,6-bisphosphate (R03238, EC 2.7.1.11). Catalysed by 6-phosphofructokinase 1: ER308_07590.
- D-Tagatose 6-phosphate <=> D-Tagatose 1,6-bisphosphate. ITP + D-Tagatose 6-phosphate <=> IDP + D-Tagatose 1,6-bisphosphate (R03239, EC 2.7.1.11). Catalysed by 6-phosphofructokinase 1: ER308_07590.
- myo-Inositol 4-phosphate <=> myo-Inositol. myo-Inositol 4-phosphate + H2O <=> myo-Inositol + Orthophosphate (R01186, EC 3.1.3.25). Catalysed by myo-inositol-1(or 4)-monophosphatase: ER308_03085, ER308_04930, ER308_07605, ER308_15745.
- Glycerone <=> Glycerone phosphate. Phosphoenolpyruvate + Glycerone <=> Pyruvate + Glycerone phosphate (R01012, EC 2.7.1.121). Catalysed by phosphoenolpyruvate---glycerone phosphotransferase subunit DhaK: dhaK (ER308_14620); phosphoenolpyruvate---glycerone phosphotransferase subunit DhaL: dhaL (ER308_14615).
- 4-Aminobutyraldehyde <=> 4-Aminobutanoate. 4-Aminobutyraldehyde + NADP+ + H2O <=> 4-Aminobutanoate + NADPH + H+ (R01986, EC 1.2.1.3). Catalysed by aldehyde dehydrogenase (NAD+): ER308_20925.
- 4-Aminobutyraldehyde <=> 4-Aminobutanoate. 4-Aminobutyraldehyde + NAD+ + H2O <=> 4-Aminobutanoate + NADH + H+ (R02549, EC 1.2.1.3). Catalysed by aldehyde dehydrogenase (NAD+): ER308_20925.
- 5-Hydroxy-N-formylkynurenine <=> 5-Hydroxykynurenine. 5-Hydroxy-N-formylkynurenine + H2O <=> 5-Hydroxykynurenine + Formate (R04911, EC 3.5.1.9). Catalysed by arylformamidase: ER308_18855.
- 3,4-Dihydroxymandelaldehyde <=> 3,4-Dihydroxyphenylethyleneglycol. 3,4-Dihydroxyphenylethyleneglycol + NAD+ <=> 3,4-Dihydroxymandelaldehyde + NADH + H+ (R04880, EC 1.1.1.1). Catalysed by alcohol dehydrogenase, propanol-preferring: ER308_02670.
- Creatinine <=> Creatine. Creatinine + H2O <=> Creatine (R01884, EC 3.5.2.10). Catalysed by creatinine amidohydrolase: ER308_01780, ER308_15360.
- Creatinine <=> N-Methylhydantoin. Creatinine + H2O <=> N-Methylhydantoin + Ammonia (R02922, EC 3.5.4.21). Catalysed by cytosine/creatinine deaminase: ER308_08160; cytosine/creatinine deaminase: ER308_17930.
- N-Methylhydantoin <=> N-Carbamoylsarcosine. ATP + N-Methylhydantoin + 2 H2O <=> ADP + Orthophosphate + N-Carbamoylsarcosine (R03187, EC 3.5.2.14). Catalysed by N-methylhydantoinase A: ER308_05710, ER308_15535; N-methylhydantoinase B: ER308_05705, ER308_15530, ER308_15540, ER308_15575, ER308_16500.
- L-Glutamate 5-semialdehyde <=> L-Glutamate. L-Glutamate 5-semialdehyde + NAD+ + H2O <=> L-Glutamate + NADH + H+ (R00245, EC 1.2.1.88). Catalysed by 1-pyrroline-5-carboxylate dehydrogenase: pruA.
- D-Galactose <=> D-Tagatose (R13545, EC 5.3.1.4). Catalysed by L-arabinose isomerase: ER308_01365, ER308_02440.
- Arabinan <=> L-Arabinose. Arabinan + H2O <=> Arabinan + L-Arabinose (R01762, EC 3.2.1.55). Catalysed by alpha-L-arabinofuranosidase: ER308_01375.
- sn-Glycerol 3-phosphate <=> Glycerol. ATP + Glycerol <=> ADP + sn-Glycerol 3-phosphate (R00847, EC 2.7.1.30). Catalysed by glycerol kinase: glpK (ER308_13750), glpK (ER308_13765), glpK (ER308_14610).
